butanol and isobutanol biosynthesis (engineered) in an organism or community that the file does not name
Subsystem of SRR22360816_bin.25 (ParkinsonLab/Chicken_microbiome), a genome-scale metabolic model of an organism or community that the file does not name. It holds 17 reactions and 2 genes.

reaction | equation | compartment | EC | gene rule | PMID
rxn00543_c0: Ethanol:NAD+ oxidoreductase | NAD + Ethanol <-> H+ + NADH + Acetaldehyde | cytosol | 1.1.1.1 | k141_96311_1762_683 | -
rxn00763_c0: Glycerol:NAD+ oxidoreductase | NAD + Glycerol <-> H+ + NADH + D-Glyceraldehyde | cytosol | 1.1.1.1 | k141_96311_1762_683 | -
rxn01530_c0: Retinol:NAD+ oxidoreductase | NAD + Retinol <-> H+ + NADH + Retinal | cytosol | 1.1.1.1 | k141_96311_1762_683 | -
rxn01710_c0: Propane-1,3-diol:NAD+ 1-oxidoreductase | H+ + NADH + Propanal <-> NAD + Optal | cytosol | 1.1.1.202 | k141_96311_1816_680 | -
rxn01902_c0: Phenylethylalcohol:NAD+ oxidoreductase | NAD + 2-phenylethanol <-> H+ + NADH + alpha-Tolualdehyde | cytosol | 1.1.1.1 | k141_96311_1762_683 | -
rxn02996_c0: 4-Hydroxyphenylethanol:NAD+ oxidoreductase | NAD + Tyrosol <-> H+ + NADH + 4-Hydroxyphenylacetaldehyde | cytosol | 1.1.1.1 | k141_96311_1762_683 | -
rxn03282_c0: rxn03282 | NAD + 5beta-Cholestane-3alpha,7alpha,26-triol <-> H+ + NADH + 3alpha,7alpha-Dihydroxy-5beta-cholestan-26-al | cytosol | 1.1.1.1 | k141_96311_1762_683 | -
rxn03333_c0: 3,4-Dihydroxyphenylethyleneglycol:NAD+ oxidoreductase | NAD + 3,4-Dihydroxyphenylethyleneglycol <-> H+ + NADH + 3,4-Dihydroxymandelaldehyde | cytosol | 1.1.1.1 | k141_96311_1762_683 | -
rxn03955_c0: 3-Methylbutanol:NAD(P) oxidoreductase | NAD + Isoamyl alcohol <-> H+ + NADH + 3-Methylbutanal | cytosol | 1.1.1.1 | k141_96311_1762_683 | -
rxn04726_c0: 1-hydroxymethylnaphthalene:NAD+ oxidoreductase | NAD + 1-Naphthalenemethanol <-> H+ + NADH + 1-Naphthaldehyde | cytosol | 1.1.1.1 | k141_96311_1762_683 | -
rxn04736_c0: (2-naphthyl)methanol:NAD+ oxidoreductase | NAD + (2-Naphthyl)methanol <-> H+ + NADH + 2-Naphthaldehyde | cytosol | 1.1.1.1 | k141_96311_1762_683 | -
rxn04908_c0: Trichloroethanol:NAD+ oxidoreductase | H+ + NADH + Chloral hydrate -> H2O + NAD + Trichloroethanol | cytosol | 1.1.1.1 | k141_96311_1762_683 | -
rxn11809_c0: alcophosphamide:NAD+ oxidoreductase | H+ + NADH + Aldophosphamide <-> NAD + Alcophosphamide | cytosol | 1.1.1.1 | k141_96311_1762_683 | -
rxn11834_c0: 2-phenyl-1,3-propanediol monocarbamate:NAD+ oxidoreductase | NAD + 2-Phenyl-1,3-propanediol monocarbamate <-> H+ + NADH + 3-Carbamoyl-2-phenylpropionaldehyde | cytosol | 1.1.1.1 | k141_96311_1762_683 | -
rxn11838_c0: 4-hydroxy-5-phenyltetrahydro-1,3-oxazin-2-one:NAD+ oxidoreductase | NAD + 4-Hydroxy-5-phenyltetrahydro-1,3-oxazin-2-one <-> H+ + NADH + 5-Phenyl-1,3-oxazinane-2,4-dione | cytosol | 1.1.1.1 | k141_96311_1762_683 | -
rxn14054_c0: trans-3-Chloro-2-propene-1-ol:NAD+ oxidoreductase | NAD + trans-3-Chloro-2-propene-1-ol <-> H+ + NADH + 3-Chloroallyl aldehyde | cytosol | 1.1.1.1 | k141_96311_1762_683 | -
rxn14089_c0: cis-3-Chloro-2-propene-1-ol:NAD+ oxidoreductase | NAD + cis-3-Chloro-2-propene-1-ol <-> H+ + NADH + cis-3-Chloroallyl aldehyde | cytosol | 1.1.1.1 | k141_96311_1762_683 | -

Genes: k141_96311_1762_683, k141_96311_1816_680